agita_genomic (mishakula-group/Dechloromonas_agitata_GSM): UDP-N-acetylmuramoyl-pentapeptide biosynthesis III (meso-diaminopimelate containing)
Organism: an organism or community that the file does not name
8 reactions and 6 genes.

1. Phosphoenolpyruvate:UDP-N-acetyl-D-glucosamine 1-carboxyvinyl-transferase (UAGCVT), EC 2.5.1.7
   Phosphoenolpyruvate-c0 + UDP-N-acetylglucosamine-c0 → Phosphate-c0 + UDP-N-acetylglucosamine enolpyruvate-c0  (cytosol)
   Genes: NZ_KI912532_1_1772876_1774108

2. UDP-N-acetylmuramate:NADP+ oxidoreductase (rxn02285_c0), EC 1.3.1.98, 1.1.1.158
   H+-c0 + NADPH-c0 + UDP-N-acetylglucosamine enolpyruvate-c0 → NADP-c0 + UDP-MurNAc-c0  (cytosol)
   Genes: NZ_KI912532_1_834036_835031

3. UDP-N-acetylmuramate:NADP+ oxidoreductase (rxn02284_c0), EC 1.3.1.98, 1.1.1.158
   NAD-c0 + UDP-MurNAc-c0 → H+-c0 + NADH-c0 + UDP-N-acetylglucosamine enolpyruvate-c0  (cytosol)
   Genes: NZ_KI912532_1_834036_835031 Closed in the default model.

4. UDP-N-acetylmuramate:L-alanine ligase (ADP-forming) (rxn02286_c0), EC 6.3.2.8
   ATP-c0 + L-Alanine-c0 + UDP-MurNAc-c0 → Phosphate-c0 + H+-c0 + ADP-c0 + UDP-N-acetylmuramoyl-L-alanine-c0  (cytosol)
   Genes: NZ_KI912532_1_1689331_1690701

5. D-alanine:D-alanine ligase (ADP-forming) (ALAALAr), EC 6.3.2.4
   ATP-c0 + 2 D-Alanine-c0 → Phosphate-c0 + H+-c0 + ADP-c0 + Ala-Ala-c0  (cytosol)
   Genes: NZ_KI912532_1_1690722_1691612

6. UDP-N-acetylmuramoyl-L-alanyl-D-glutamyl-L-lysine:alanyl-D-alanine ligase (ADP-forming) (rxn03140_c0), EC 6.3.2.10
   ATP-c0 + Ala-Ala-c0 + UDP-N-acetylmuramoyl-L-alanyl-D-glutamyl-L-lysine-c0 → Phosphate-c0 + H+-c0 + ADP-c0 + UDP-N-acetylmuramoyl-L-alanyl-D-glutamyl-L-lysyl-D-alanyl-D-alanine-c0  (cytosol)
   Genes: NZ_KI912532_1_1683355_1684656

7. UDP-N-acetylmuramoyl-L-alanyl-D-glutamyl-meso-2,6-diaminoheptanedioate:D-alanyl-D-alanine ligase(ADP-forming) (rxn03164_c0), EC 6.3.2.10
   ATP-c0 + Ala-Ala-c0 + UDP-N-acetylmuramoyl-L-alanyl-D-gamma-glutamyl-meso-2-6-diaminopimelate → Phosphate-c0 + H+-c0 + ADP-c0 + UDP-N-acetylmuramoyl-L-alanyl-D-glutamyl-6-carboxy-L-lysyl-D-alanyl- D-alanine-c0  (cytosol)
   Genes: NZ_KI912532_1_1683355_1684656

8. UDP-N-acetylmuramoyl-L-alanyl-D-glutamate:(L)-meso-2,6-diaminoheptanedioate gamma-ligase (ADP-forming) (rxn02011_c0), EC 6.3.2.13
   ATP-c0 + meso-2,6-Diaminopimelate-c0 + UDP-N-acetylmuramoyl-L-alanyl-D-glutamate-c0 → Phosphate-c0 + H+-c0 + ADP-c0 + UDP-N-acetylmuramoyl-L-alanyl-D-gamma-glutamyl-meso-2-6-diaminopimelate  (cytosol)
   Genes: NZ_KI912532_1_1681895_1683241

Genes: NZ_KI912532_1_1772876_1774108, NZ_KI912532_1_1690722_1691612, NZ_KI912532_1_1681895_1683241, NZ_KI912532_1_834036_835031, NZ_KI912532_1_1689331_1690701, NZ_KI912532_1_1683355_1684656